Aminoacyl-tRNA biosynthesis - Mycolicibacterium smegmatis INHR2
KEGG pathway msh00970
Organism: Mycolicibacterium smegmatis INHR2 (Prokaryotes > Bacteria > Actinomycetota > Mycolicibacterium)
Genes are placed on KEGG's reference pathway by orthology. The organism may not use every step.
Class: Genetic Information Processing > Translation

[Reactions]
- L-Tyrosine => L-Tyrosyl-tRNA(Tyr). ATP + L-Tyrosine + tRNA(Tyr) <=> AMP + Diphosphate + L-Tyrosyl-tRNA(Tyr) (R02918, EC 6.1.1.1). Catalysed by tyrosyl-tRNA synthetase: LI98_18680.
- L-Alanine => L-Alanyl-tRNA. ATP + L-Alanine + tRNA(Ala) <=> AMP + Diphosphate + L-Alanyl-tRNA (R03038, EC 6.1.1.7). Catalysed by alanyl-tRNA synthetase: LI98_15065.
- L-Arginine => L-Arginyl-tRNA(Arg). ATP + L-Arginine + tRNA(Arg) <=> AMP + Diphosphate + L-Arginyl-tRNA(Arg) (R03646, EC 6.1.1.19). Catalysed by arginyl-tRNA synthetase: LI98_24530.
- L-Asparaginyl-tRNA(Asn) => L-Aspartyl-tRNA(Asn). L-Asparaginyl-tRNA(Asn) + L-Glutamate + Orthophosphate + ADP <=> L-Aspartyl-tRNA(Asn) + L-Glutamine + ATP + H2O (R04212, EC 6.3.5.6). Catalysed by aspartyl-tRNA(Asn)/glutamyl-tRNA(Gln) amidotransferase subunit A: LI98_05410, LI98_05420, LI98_20160, LI98_11765, LI98_12435; aspartyl-tRNA(Asn)/glutamyl-tRNA(Gln) amidotransferase subunit B: LI98_11775; aspartyl-tRNA(Asn)/glutamyl-tRNA(Gln) amidotransferase subunit C: LI98_11760.
- L-Cysteine => L-Cysteinyl-tRNA(Cys). ATP + L-Cysteine + tRNA(Cys) <=> AMP + Diphosphate + L-Cysteinyl-tRNA(Cys) (R03650, EC 6.1.1.16). Catalysed by cysteinyl-tRNA synthetase: LI98_30045.
- Glutaminyl-tRNA => L-Glutamyl-tRNA(Gln). Glutaminyl-tRNA + L-Glutamate + Orthophosphate + ADP <=> L-Glutamyl-tRNA(Gln) + L-Glutamine + ATP + H2O (R03905, EC 6.3.5.7). Catalysed by aspartyl-tRNA(Asn)/glutamyl-tRNA(Gln) amidotransferase subunit A: LI98_05410, LI98_05420, LI98_20160, LI98_11765, LI98_12435; aspartyl-tRNA(Asn)/glutamyl-tRNA(Gln) amidotransferase subunit B: LI98_11775; aspartyl-tRNA(Asn)/glutamyl-tRNA(Gln) amidotransferase subunit C: LI98_11760.
- Glycine => Glycyl-tRNA(Gly). ATP + Glycine + tRNA(Gly) <=> AMP + Diphosphate + Glycyl-tRNA(Gly) (R03654, EC 6.1.1.14). Catalysed by glycyl-tRNA synthetase: LI98_22200.
- L-Histidine => L-Histidyl-tRNA(His). ATP + L-Histidine + tRNA(His) <=> AMP + Diphosphate + L-Histidyl-tRNA(His) (R03655, EC 6.1.1.21). Catalysed by histidyl-tRNA synthetase: LI98_14820.
- L-Isoleucine => L-Isoleucyl-tRNA(Ile). ATP + L-Isoleucine + tRNA(Ile) <=> AMP + Diphosphate + L-Isoleucyl-tRNA(Ile) (R03656, EC 6.1.1.5). Catalysed by isoleucyl-tRNA synthetase: LI98_15765.
- L-Leucine => L-Leucyl-tRNA. ATP + L-Leucine + tRNA(Leu) <=> AMP + Diphosphate + L-Leucyl-tRNA (R03657, EC 6.1.1.4). Catalysed by leucyl-tRNA synthetase: LI98_34170.
- L-Lysine => L-Lysyl-tRNA. ATP + L-Lysine + tRNA(Lys) <=> AMP + Diphosphate + L-Lysyl-tRNA (R03658, EC 6.1.1.6). Catalysed by lysyl-tRNA synthetase, class II: lysS (LI98_18865), LI98_30145.
- L-Methionine => L-Methionyl-tRNA. ATP + L-Methionine + tRNA(Met) <=> AMP + Diphosphate + L-Methionyl-tRNA (R03659, EC 6.1.1.10). Catalysed by methionyl-tRNA synthetase: LI98_26900.
- L-Methionyl-tRNA + 10-Formyltetrahydrofolate <=> Tetrahydrofolate + N-Formylmethionyl-tRNA (R03940, EC 2.1.2.9). Catalysed by methionyl-tRNA formyltransferase: LI98_00075, LI98_15255.
- L-Phenylalanine => L-Phenylalanyl-tRNA(Phe). ATP + L-Phenylalanine + tRNA(Phe) <=> AMP + Diphosphate + L-Phenylalanyl-tRNA(Phe) (R03660, EC 6.1.1.20). Catalysed by phenylalanyl-tRNA synthetase alpha chain: LI98_18780; phenylalanyl-tRNA synthetase beta chain: LI98_18775.
- L-Proline => L-Prolyl-tRNA(Pro). ATP + L-Proline + tRNA(Pro) <=> AMP + Diphosphate + L-Prolyl-tRNA(Pro) (R03661, EC 6.1.1.15). Catalysed by prolyl-tRNA synthetase: LI98_13050.
- L-Serine => L-Seryl-tRNA(Ser). ATP + L-Serine + tRNA(Ser) <=> AMP + Diphosphate + L-Seryl-tRNA(Ser) (R03662, EC 6.1.1.11). Catalysed by seryl-tRNA synthetase: LI98_31710.
- L-Threonine => L-Threonyl-tRNA(Thr). ATP + L-Threonine + tRNA(Thr) <=> AMP + Diphosphate + L-Threonyl-tRNA(Thr) (R03663, EC 6.1.1.3). Catalysed by threonyl-tRNA synthetase: thrS (LI98_14595).
- L-Tryptophan => L-Tryptophanyl-tRNA(Trp). ATP + L-Tryptophan + tRNA(Trp) <=> AMP + Diphosphate + L-Tryptophanyl-tRNA(Trp) (R03664, EC 6.1.1.2). Catalysed by tryptophanyl-tRNA synthetase: LI98_08280.
- L-Valine => L-Valyl-tRNA(Val). ATP + L-Valine + tRNA(Val) <=> AMP + Diphosphate + L-Valyl-tRNA(Val) (R03665, EC 6.1.1.9). Catalysed by valyl-tRNA synthetase: LI98_22910.
- L-Aspartate => L-Aspartyl-tRNA(Asp). tRNA(Asp) + L-Aspartate + ATP <=> L-Aspartyl-tRNA(Asp) + Diphosphate + AMP (R05577, EC 6.1.1.12). Catalysed by aspartyl-tRNA synthetase: LI98_14955.
- L-Glutamate => L-Glutamyl-tRNA(Glu). tRNA(Glu) + L-Glutamate + ATP <=> L-Glutamyl-tRNA(Glu) + Diphosphate + AMP (R05578, EC 6.1.1.17). Catalysed by glutamyl-tRNA synthetase: LI98_11855, LI98_31185.
- L-Serine => L-Seryl-tRNA(Sec). ATP + L-Serine + tRNA(Sec) <=> AMP + Diphosphate + L-Seryl-tRNA(Sec) (R08218, EC 6.1.1.11). Catalysed by seryl-tRNA synthetase: LI98_31710.
- L-Seryl-tRNA(Sec) => L-Selenocysteinyl-tRNA(Sec). L-Seryl-tRNA(Sec) + Selenophosphoric acid <=> L-Selenocysteinyl-tRNA(Sec) + Orthophosphate (R08219, EC 2.9.1.1). Catalysed by L-seryl-tRNA(Ser) seleniumtransferase: LI98_09230.

[Other genes on the map]
- LI98_00050: tRNA-Ala [K14218]
- LI98_10650: tRNA-Ala [K14218]
- LI98_27030: tRNA-Ala [K14218]
- LI98_31400: tRNA-Arg [K14219]
- LI98_23280: tRNA-Arg [K14219]
- LI98_27690: tRNA-Arg [K14219]
- LI98_24535: tRNA-Arg [K14219]
- LI98_22170: tRNA-Asn [K14220]
- LI98_28475: tRNA-Asp [K14221]
- LI98_14105: tRNA-Cys [K14222]
- LI98_18955: tRNA-Cys [K14222]
- LI98_11860: tRNA-Gln [K14223]
- LI98_26820: tRNA-Gln [K14223]
- LI98_28480: tRNA-Glu [K14224]
- LI98_11865: tRNA-Glu [K14224]
- LI98_14110: tRNA-Gly [K14225]
- LI98_03360: tRNA-Gly [K14225]
- LI98_23135: tRNA-Gly [K14225]
- LI98_23380: tRNA-His [K14226]
- LI98_00040: tRNA-Ile [K14227]
- LI98_20840: tRNA-Leu [K14228]
- LI98_26595: tRNA-Leu [K14228]
- LI98_16145: tRNA-Leu [K14228]
- LI98_24225: tRNA-Leu [K14228]
- LI98_00185: tRNA-Leu [K14228]
- LI98_28485: tRNA-Lys [K14229]
- LI98_23490: tRNA-Lys [K14229]
- LI98_22040: tRNA-Met [K14230]
- LI98_06670: tRNA-Met [K14230]
- LI98_09805: tRNA-Met [K14230]
- LI98_28470: tRNA-Phe [K14231]
- LI98_18560: tRNA-Pro [K14232]
- LI98_30685: tRNA-Pro [K14232]
- LI98_23130: tRNA-Pro [K14232]
- LI98_31450: tRNA-Ser [K14233]
- LI98_31405: tRNA-Ser [K14233]
- LI98_31290: tRNA-Ser [K14233]
- LI98_31090: tRNA-Ser [K14233]
- LI98_29060: tRNA-Thr [K14234]
- LI98_06665: tRNA-Thr [K14234]
- LI98_30435: tRNA-Thr [K14234]
- LI98_06695: tRNA-Trp [K14235]
- LI98_05810: tRNA-Tyr [K14236]
- LI98_14100: tRNA-Val [K14237]
- LI98_14115: tRNA-Val [K14237]
- LI98_21415: tRNA-Val [K14237]
- LI98_09235: tRNA-Sec [K14238]
